One subsystem of KBase model GCF_001547995.1, a genome-scale metabolic model of Asaia bogorensis NBRC 16594: 15 reactions and 8 genes.
The model file names no subsystems; reactions are grouped by the subsystem or pathway that their identifiers have in BiGG, VMH, KEGG or MetaCyc, so a group may be only a fragment of its pathway.

1. 5,6,7,8-tetrahydrobiopterin:NAD+ oxidoreductase, EC 1.5.1.34, 1.6.99.7
   NADH + H+ + Dihydrobiopterin <-> NAD + Tetrahydrobiopterin  (cytosol)
   Genes: Asbog_RS06340

2. 5,6,7,8-tetrahydrobiopterin:NADP+ oxidoreductase, EC 1.5.1.34
   NADPH + H+ + Dihydrobiopterin <-> NADP + Tetrahydrobiopterin  (cytosol)
   Genes: Asbog_RS06340

3. chorismate:L-glutamine aminotransferase, EC 2.6.1.85
   L-Glutamine + Chorismate <-> L-Glutamate + ADC  (cytosol)
   Genes: Asbog_RS06095 or Asbog_RS06095 or Asbog_RS02885

4. 7,8-dihydropteroate:L-glutamate ligase (ADP-forming), EC 6.3.2.12, 6.3.2.17
   ATP + L-Glutamate + Dihydropteroate -> ADP + Phosphate + H+ + Dihydrofolate  (cytosol)
   Genes: Asbog_RS00500

5. Tetrahydrofolate:L-glutamate gamma-ligase (ADP-forming), EC 6.3.2.17
   ATP + L-Glutamate + Tetrahydrofolate -> ADP + Phosphate + H+ + THF-L-glutamate  (cytosol)
   Genes: Asbog_RS00500

6. 4-amino-4-deoxychorismate pyruvate-lyase, EC 4.1.3.38
   ADC -> Pyruvate + H+ + ABEE  (cytosol)
   Genes: Asbog_RS02880

7. 2-amino-4-hydroxy-6-hydroxymethyl-7,8-dihydropteridine-diphosphate:4-aminobenzoate 2-amino-4-hydroxydihydropteridine-6-methenyltransferase, EC 2.5.1.15
   ABEE + 2-Amino-4-hydroxy-6-hydroxymethyl-7-8-dihydropteridinediphosphate -> PPi + H+ + Dihydropteroate  (cytosol)
   Genes: folP [Asbog_RS01465]

8. 2-amino-4-hydroxy-6-hydroxymethyl-7,8-dihydropteridine:4-aminobenzoate 2-amino-4-hydroxydihydropteridine-6-methenyltransferase, EC 2.5.1.15
   ABEE + 6-hydroxymethyl dihydropterin <-> H2O + Dihydropteroate  (cytosol)
   Genes: folP [Asbog_RS01465]

9. GTP 8,9-hydrolase, EC 3.5.4.16
   H2O + GTP -> Formamidopyrimidine nucleoside triphosphate  (cytosol)
   Genes: folE [Asbog_RS01475]

10. formamidopyrimidine nucleoside triphosphate amidohydrolase, EC 3.5.4.16
   H2O + Formamidopyrimidine nucleoside triphosphate <-> Formate + H+ + 2,5-Diaminopyrimidine nucleoside triphosphate  (cytosol)
   Genes: folE [Asbog_RS01475]

11. 2,5-Diaminopyrimidine nucleoside triphosphate mutase, EC 3.5.4.16
   2,5-Diaminopyrimidine nucleoside triphosphate <-> 2,5-Diamino-6-(5'-triphosphoryl-3',4'-trihydroxy-2'-oxopentyl)- amino-4-oxopyrimidine  (cytosol)
   Genes: folE [Asbog_RS01475]

12. 2-Amino-4-hydroxy-6-(erythro-1,2,3-trihydroxypropyl) dihydropteridine triphosphate hydrolase, EC 3.5.4.16
   2,5-Diamino-6-(5'-triphosphoryl-3',4'-trihydroxy-2'-oxopentyl)- amino-4-oxopyrimidine -> H2O + 7,8-Dihydroneopterin 3'-triphosphate  (cytosol)
   Genes: folE [Asbog_RS01475]

13. 2-Amino-4-hydroxy-6-(erythro-1,2,3-trihydroxypropyl) dihydropteridine triphosphate phosphohydrolase (alkaline optimum), EC 3.1.3.1
   3 H2O + 7,8-Dihydroneopterin 3'-triphosphate -> 3 Phosphate + 3 H+ + Dihydroneopterin  (cytosol)

14. 2-amino-4-hydroxy-6-(D-erythro-1,2,3-trihydroxypropyl)-7,8-dihydropteridine glycolaldehyde-lyase, EC 4.1.2.25
   Dihydroneopterin -> Glycolaldehyde + 6-hydroxymethyl dihydropterin  (cytosol)

15. ATP:2-amino-4-hydroxy-6-hydroxymethyl-7,8-dihydropteridine 6'-pyrophosphotransferase, EC 2.7.6.3
   ATP + 6-hydroxymethyl dihydropterin <-> AMP + H+ + 2-Amino-4-hydroxy-6-hydroxymethyl-7-8-dihydropteridinediphosphate  (cytosol)
   Genes: folK [Asbog_RS01470]

Subsystem: Folate biosynthesis